Fatty acid elongation in an organism or community that the file does not name
Subsystem of Pseudomonas_E_qingdaonensis_S5_bc5_testmultiplegenomes (TheMEMOLab/SalmonMicrobialGenomeAtlas_SMGA), a genome-scale metabolic model of an organism or community that the file does not name. It holds 14 reactions and 11 genes.
The model file names no subsystems; reactions are grouped by the subsystem or pathway that their identifiers have in BiGG, VMH, KEGG or MetaCyc, so a group may be only a fragment of its pathway.

1. butanoyl CoA acetyl CoA C butanoyltransferase, EC 2.3.1.16, 2.3.1.9
   Acetyl-CoA + Butanoyl-CoA <=> CoA + 3-Oxohexanoyl-CoA  (cytosol)
   Genes: (Pseudomonas_E_qingdaonensis_S5_bc5__testmultiplegenomes.RAST.CDS.3158 or Pseudomonas_E_qingdaonensis_S5_bc5__testmultiplegenomes.RAST.CDS.1571 or Pseudomonas_E_qingdaonensis_S5_bc5__testmultiplegenomes.RAST.CDS.1330 or Pseudomonas_E_qingdaonensis_S5_bc5__testmultiplegenomes.RAST.CDS.3157 or Pseudomonas_E_qingdaonensis_S5_bc5__testmultiplegenomes.RAST.CDS.6035) or (Pseudomonas_E_qingdaonensis_S5_bc5__testmultiplegenomes.RAST.CDS.1571 or Pseudomonas_E_qingdaonensis_S5_bc5__testmultiplegenomes.RAST.CDS.1330 or Pseudomonas_E_qingdaonensis_S5_bc5__testmultiplegenomes.RAST.CDS.1922)

2. S hydroxyhexanoyl CoA NAD plus oxidoreductase, EC 1.1.1.211, 1.1.1.35
   NAD+ + (S)-3-Hydroxyhexanoyl-CoA <=> H+ + NADH + 3-Oxohexanoyl-CoA  (cytosol)
   Genes: Pseudomonas_E_qingdaonensis_S5_bc5__testmultiplegenomes.RAST.CDS.3159 or Pseudomonas_E_qingdaonensis_S5_bc5__testmultiplegenomes.RAST.CDS.3160

3. Palmitoyl CoA hydrolase, EC 3.1.2.2, 3.1.2.22
   H2O + Palmitoyl-CoA (n-C16:0CoA) => H+ + CoA + Hexadecanoate (n-C16:0)  (cytosol)
   Genes: Pseudomonas_E_qingdaonensis_S5_bc5__testmultiplegenomes.RAST.CDS.4332

4. Octanoyl CoA acetyl CoA C acyltransferase, EC 2.3.1.16
   Acetyl-CoA + Octanoyl-CoA (n-C8:0CoA) <=> CoA + 3-Oxodecanoyl-CoA  (cytosol)
   Genes: (Pseudomonas_E_qingdaonensis_S5_bc5__testmultiplegenomes.RAST.CDS.3158 or Pseudomonas_E_qingdaonensis_S5_bc5__testmultiplegenomes.RAST.CDS.1571 or Pseudomonas_E_qingdaonensis_S5_bc5__testmultiplegenomes.RAST.CDS.1330 or Pseudomonas_E_qingdaonensis_S5_bc5__testmultiplegenomes.RAST.CDS.3157 or Pseudomonas_E_qingdaonensis_S5_bc5__testmultiplegenomes.RAST.CDS.6035) or (Pseudomonas_E_qingdaonensis_S5_bc5__testmultiplegenomes.RAST.CDS.1330 or Pseudomonas_E_qingdaonensis_S5_bc5__testmultiplegenomes.RAST.CDS.6035 or Pseudomonas_E_qingdaonensis_S5_bc5__testmultiplegenomes.RAST.CDS.3157 or Pseudomonas_E_qingdaonensis_S5_bc5__testmultiplegenomes.RAST.CDS.3158 or Pseudomonas_E_qingdaonensis_S5_bc5__testmultiplegenomes.RAST.CDS.1571)

5. myristoyl CoA acetylCoA C myristoyltransferase, EC 2.3.1.155, 2.3.1.16
   Acetyl-CoA + Tetradecanoyl-CoA (n-C14:0CoA) <=> CoA + 3-Oxohexadecanoyl-CoA  (cytosol)
   Genes: Pseudomonas_E_qingdaonensis_S5_bc5__testmultiplegenomes.RAST.CDS.1330 or Pseudomonas_E_qingdaonensis_S5_bc5__testmultiplegenomes.RAST.CDS.6035 or Pseudomonas_E_qingdaonensis_S5_bc5__testmultiplegenomes.RAST.CDS.3157 or Pseudomonas_E_qingdaonensis_S5_bc5__testmultiplegenomes.RAST.CDS.3158 or Pseudomonas_E_qingdaonensis_S5_bc5__testmultiplegenomes.RAST.CDS.1571

6. S 3 Hydroxydodecanoyl CoA hydro lyase, EC 4.2.1.17, 4.2.1.74
   (S)-3-Hydroxydodecanoyl-CoA <=> H2O + Trans-Dodec-2-enoyl-CoA  (cytosol)
   Genes: (Pseudomonas_E_qingdaonensis_S5_bc5__testmultiplegenomes.RAST.CDS.3159 or Pseudomonas_E_qingdaonensis_S5_bc5__testmultiplegenomes.RAST.CDS.3160) or (Pseudomonas_E_qingdaonensis_S5_bc5__testmultiplegenomes.RAST.CDS.1332 or Pseudomonas_E_qingdaonensis_S5_bc5__testmultiplegenomes.RAST.CDS.4104)

7. S 3 Hydroxyhexadecanoyl CoA hydro lyase, EC 4.2.1.17, 4.2.1.74
   (S)-3-Hydroxyhexadecanoyl-CoA <=> H2O + Trans-Hexadec-2-enoyl-CoA  (cytosol)
   Genes: (Pseudomonas_E_qingdaonensis_S5_bc5__testmultiplegenomes.RAST.CDS.3159 or Pseudomonas_E_qingdaonensis_S5_bc5__testmultiplegenomes.RAST.CDS.3160) or (Pseudomonas_E_qingdaonensis_S5_bc5__testmultiplegenomes.RAST.CDS.1332 or Pseudomonas_E_qingdaonensis_S5_bc5__testmultiplegenomes.RAST.CDS.4104)

8. S 3 Hydroxytetradecanoyl CoA hydro lyase, EC 4.2.1.17, 4.2.1.74
   (S)-3-Hydroxytetradecanoyl-CoA <=> H2O + Trans-Tetradec-2-enoyl-CoA  (cytosol)
   Genes: (Pseudomonas_E_qingdaonensis_S5_bc5__testmultiplegenomes.RAST.CDS.3160 or Pseudomonas_E_qingdaonensis_S5_bc5__testmultiplegenomes.RAST.CDS.3159) or (Pseudomonas_E_qingdaonensis_S5_bc5__testmultiplegenomes.RAST.CDS.1332 or Pseudomonas_E_qingdaonensis_S5_bc5__testmultiplegenomes.RAST.CDS.4104)

9. Decanoyl CoA acetyl CoA C acyltransferase, EC 2.3.1.16
   Acetyl-CoA + Decanoyl-CoA (n-C10:0CoA) <=> CoA + 3-Oxododecanoyl-CoA  (cytosol)
   Genes: (Pseudomonas_E_qingdaonensis_S5_bc5__testmultiplegenomes.RAST.CDS.1571 or Pseudomonas_E_qingdaonensis_S5_bc5__testmultiplegenomes.RAST.CDS.3158 or Pseudomonas_E_qingdaonensis_S5_bc5__testmultiplegenomes.RAST.CDS.3157 or Pseudomonas_E_qingdaonensis_S5_bc5__testmultiplegenomes.RAST.CDS.6035 or Pseudomonas_E_qingdaonensis_S5_bc5__testmultiplegenomes.RAST.CDS.1330) or (Pseudomonas_E_qingdaonensis_S5_bc5__testmultiplegenomes.RAST.CDS.3158 or Pseudomonas_E_qingdaonensis_S5_bc5__testmultiplegenomes.RAST.CDS.1571 or Pseudomonas_E_qingdaonensis_S5_bc5__testmultiplegenomes.RAST.CDS.1330 or Pseudomonas_E_qingdaonensis_S5_bc5__testmultiplegenomes.RAST.CDS.3157 or Pseudomonas_E_qingdaonensis_S5_bc5__testmultiplegenomes.RAST.CDS.6035)

10. S Hydroxydecanoyl CoA hydro lyase, EC 4.2.1.17, 4.2.1.74
   (S)-3-Hydroxydecanoyl-CoA <=> H2O + Trans-Dec-2-enoyl-CoA  (cytosol)
   Genes: (Pseudomonas_E_qingdaonensis_S5_bc5__testmultiplegenomes.RAST.CDS.3160 or Pseudomonas_E_qingdaonensis_S5_bc5__testmultiplegenomes.RAST.CDS.3159) or (Pseudomonas_E_qingdaonensis_S5_bc5__testmultiplegenomes.RAST.CDS.4104 or Pseudomonas_E_qingdaonensis_S5_bc5__testmultiplegenomes.RAST.CDS.1332)

11. S Hydroxyoctanoyl CoA hydro lyase, EC 4.2.1.17, 4.2.1.74
   (S)-3-Hydroxyoctanoyl-CoA <=> H2O + Trans-Oct-2-enoyl-CoA  (cytosol)
   Genes: (Pseudomonas_E_qingdaonensis_S5_bc5__testmultiplegenomes.RAST.CDS.3160 or Pseudomonas_E_qingdaonensis_S5_bc5__testmultiplegenomes.RAST.CDS.3159) or (Pseudomonas_E_qingdaonensis_S5_bc5__testmultiplegenomes.RAST.CDS.1332 or Pseudomonas_E_qingdaonensis_S5_bc5__testmultiplegenomes.RAST.CDS.4104)

12. Hexanoyl CoA acetyl CoA C acyltransferase, EC 2.3.1.16
   Acetyl-CoA + Hexanoyl-CoA (n-C6:0CoA) <=> CoA + 3-Oxooctanoyl-CoA  (cytosol)
   Genes: Pseudomonas_E_qingdaonensis_S5_bc5__testmultiplegenomes.RAST.CDS.6035 or Pseudomonas_E_qingdaonensis_S5_bc5__testmultiplegenomes.RAST.CDS.3157 or Pseudomonas_E_qingdaonensis_S5_bc5__testmultiplegenomes.RAST.CDS.1330 or Pseudomonas_E_qingdaonensis_S5_bc5__testmultiplegenomes.RAST.CDS.1571 or Pseudomonas_E_qingdaonensis_S5_bc5__testmultiplegenomes.RAST.CDS.3158

13. S Hydroxyhexanoyl CoA hydro lyase, EC 4.2.1.-, 4.2.1.17, 4.2.1.74
   (S)-3-Hydroxyhexanoyl-CoA <=> H2O + Trans-Hex-2-enoyl-CoA  (cytosol)
   Genes: (Pseudomonas_E_qingdaonensis_S5_bc5__testmultiplegenomes.RAST.CDS.1332 or Pseudomonas_E_qingdaonensis_S5_bc5__testmultiplegenomes.RAST.CDS.4104) or (Pseudomonas_E_qingdaonensis_S5_bc5__testmultiplegenomes.RAST.CDS.3160 or Pseudomonas_E_qingdaonensis_S5_bc5__testmultiplegenomes.RAST.CDS.3159)

14. Lauroyl CoA acetyl CoA C acyltransferase, EC 2.3.1.16
   Acetyl-CoA + Dodecanoyl-CoA (n-C12:0CoA) <=> CoA + 3-Oxotetradecanoyl-CoA  (cytosol)
   Genes: (Pseudomonas_E_qingdaonensis_S5_bc5__testmultiplegenomes.RAST.CDS.1330 or Pseudomonas_E_qingdaonensis_S5_bc5__testmultiplegenomes.RAST.CDS.3157 or Pseudomonas_E_qingdaonensis_S5_bc5__testmultiplegenomes.RAST.CDS.6035 or Pseudomonas_E_qingdaonensis_S5_bc5__testmultiplegenomes.RAST.CDS.3158 or Pseudomonas_E_qingdaonensis_S5_bc5__testmultiplegenomes.RAST.CDS.1571) or (Pseudomonas_E_qingdaonensis_S5_bc5__testmultiplegenomes.RAST.CDS.3158 or Pseudomonas_E_qingdaonensis_S5_bc5__testmultiplegenomes.RAST.CDS.1571 or Pseudomonas_E_qingdaonensis_S5_bc5__testmultiplegenomes.RAST.CDS.1330 or Pseudomonas_E_qingdaonensis_S5_bc5__testmultiplegenomes.RAST.CDS.6035 or Pseudomonas_E_qingdaonensis_S5_bc5__testmultiplegenomes.RAST.CDS.3157)

Genes: Pseudomonas_E_qingdaonensis_S5_bc5__testmultiplegenomes.RAST.CDS.3158, Pseudomonas_E_qingdaonensis_S5_bc5__testmultiplegenomes.RAST.CDS.1571, Pseudomonas_E_qingdaonensis_S5_bc5__testmultiplegenomes.RAST.CDS.1330, Pseudomonas_E_qingdaonensis_S5_bc5__testmultiplegenomes.RAST.CDS.3157, Pseudomonas_E_qingdaonensis_S5_bc5__testmultiplegenomes.RAST.CDS.6035, Pseudomonas_E_qingdaonensis_S5_bc5__testmultiplegenomes.RAST.CDS.1922, Pseudomonas_E_qingdaonensis_S5_bc5__testmultiplegenomes.RAST.CDS.4332, Pseudomonas_E_qingdaonensis_S5_bc5__testmultiplegenomes.RAST.CDS.3159, Pseudomonas_E_qingdaonensis_S5_bc5__testmultiplegenomes.RAST.CDS.3160, Pseudomonas_E_qingdaonensis_S5_bc5__testmultiplegenomes.RAST.CDS.1332, Pseudomonas_E_qingdaonensis_S5_bc5__testmultiplegenomes.RAST.CDS.4104